De Novo Triacylglycerol Biosynthesis TG(21:0/18:0/i-17:0) (SMP0035426, PW036328)

Organism: Homo sapiens
Category: Metabolic

Reactions and transport
1. NADH + Dihydroxyacetone phosphate + Hydrogen Ion => NAD + Glycerol 3-phosphate; catalysed by Glycerol-3-phosphate dehydrogenase [NAD(+)], cytoplasmic (GPD1)
2. Heneicosanoyl-CoA + Glycerol 3-phosphate => Coenzyme A + LPA(21:0/0:0); catalysed by Glycerol-3-phosphate acyltransferase 1, mitochondrial (GPAM)
3. Stearoyl-CoA + LPA(21:0/0:0) => Coenzyme A + PA(21:0/18:0); catalysed by 1-acyl-sn-glycerol-3-phosphate acyltransferase alpha (AGPAT1)
4. Water + PA(21:0/18:0) => DG(21:0/18:0/0:0) + Phosphate; catalysed by Phosphatidate phosphatase LPIN1 (LPIN1)
5. DG(21:0/18:0/0:0) + Isoheptadecanoyl-CoA => Coenzyme A + TG(21:0/18:0/i-17:0); catalysed by Diacylglycerol O-acyltransferase 1 (DGAT1)

Linked pathways
Glycolysis via Dihydroxyacetone phosphate

Proteins
Glycerol-3-phosphate acyltransferase 1, mitochondrial (GPAM, Q9HCL2); Glycerol-3-phosphate dehydrogenase [NAD(+)], cytoplasmic (GPD1, P21695); 1-acyl-sn-glycerol-3-phosphate acyltransferase alpha (AGPAT1, Q99943); Diacylglycerol O-acyltransferase 1 (DGAT1, O75907); Phosphatidate phosphatase LPIN1 (LPIN1, Q14693)

Metabolites
Coenzyme A; DG(21:0/18:0/0:0); Dihydroxyacetone phosphate; Glycerol 3-phosphate; Heneicosanoyl-CoA; Hydrogen Ion; Isoheptadecanoyl-CoA; LPA(21:0/0:0); NAD; NADH; PA(21:0/18:0); Phosphate; Stearoyl-CoA; TG(21:0/18:0/i-17:0); Water

Summary
A triglyceride (TG, triacylglycerol, TAG, or triacylglyceride) is an ester derived from glycerol and three fatty acids. Triglycerides are the main constituents of body fat in humans and other animals, as well as vegetable fat. They are also present in the blood to enable the bidirectional transference of adipose fat and blood glucose from the liver, and are a major component of human skin oils. (Wikipedia) De novo biosynthesis of triglycerides is also known as the phosphatidic acid pathway, and it is mainly associated with the liver and adipose tissue. All membrane-localized enzymes are coloured dark green in the image. First, dihydroxyacetone phosphate (or glycerone phosphate) from glycolysis is used by the cytosolic enzyme glycerol-3-phosphate dehydrogenase [NAD(+)] to synthesize sn-glycerol 3-phosphate. Second, the mitochondrial outer membrane enzyme glycerol-3-phosphate acyltransferase esterifies an acyl-group to the sn-1 position of sn-glycerol 3-phosphate to form 1-acyl-sn-glycerol 3-phosphate (lysophosphatidic acid or LPA). The next three steps are localized to the endoplasmic reticulum membrane. The enzyme 1-acyl-sn-glycerol-3-phosphate acyltransferase converts LPA into phosphatidic acid (1,2-diacyl-sn-glycerol 3-phosphate) by esterifying an acyl-group to the sn-2 position of the glycerol backbone. Next, magnesium-dependent phosphatidate phosphatase catalyzes the conversion of phosphatidic acid into diacylglycerol. Last, the enzyme diacylglycerol O-acyltransferase synthesizes triacylglycerol from diacylglycerol and a fatty acyl-CoA.

References
PMID 18238778, PMID 21873652, PMID 16214399, PMID 8944226, PMID 24549054, PMID 7772607, PMID 14702039, PMID 17974005